Pathway: Phenylalanine metabolism - Marinobacter sp. LQ44
KEGG pathway mlq00360
Organism: Marinobacter sp. LQ44 (Prokaryotes > Bacteria > other Gammaproteobacteria > Marinobacter)
Derived from the reference map by orthology, which does not show that the pathway is active here.
Class: Metabolism > Amino acid metabolism

Reactions:
* trans-Cinnamate => cis-3-(3-Carboxyethenyl)-3,5-cyclohexadiene-1,2-diol. trans-Cinnamate + Oxygen + NADH + H+ <=> cis-3-(3-Carboxyethenyl)-3,5-cyclohexadiene-1,2-diol + NAD+ (R06783, EC 1.14.12.19). Catalysed by 3-phenylpropionate/trans-cinnamate dioxygenase ferredoxin reductase component: ASQ50_08920.
* 4-Hydroxy-2-oxopentanoate => Acetaldehyde. Acetaldehyde + Pyruvate <=> 4-Hydroxy-2-oxopentanoate (R00750, EC 4.1.3.39). Catalysed by 4-hydroxy 2-oxovalerate aldolase: ASQ50_04355, ASQ50_09205.
* Acetaldehyde <=> Acetyl-CoA. Acetaldehyde + CoA + NAD+ <=> Acetyl-CoA + NADH + H+ (R00228, EC 1.2.1.10). Catalysed by acetaldehyde dehydrogenase: ASQ50_09210.
* Phenylpropanoate => cis-3-(Carboxy-ethyl)-3,5-cyclo-hexadiene-1,2-diol. Phenylpropanoate + Oxygen + NADH + H+ <=> cis-3-(Carboxy-ethyl)-3,5-cyclo-hexadiene-1,2-diol + NAD+ (R06782, EC 1.14.12.19). Catalysed by 3-phenylpropionate/trans-cinnamate dioxygenase ferredoxin reductase component: ASQ50_08920.
* Phenylpyruvate <=> L-Phenylalanine. L-Phenylalanine + 2-Oxoglutarate <=> Phenylpyruvate + L-Glutamate (R00694, EC 2.6.1.1, 2.6.1.9). Catalysed by aspartate aminotransferase: ASQ50_02915, ASQ50_12905; histidinol-phosphate aminotransferase: ASQ50_02960, ASQ50_04790.
* D-Phenylalanine => Phenylpyruvate. D-Phenylalanine + H2O + Quinone <=> Phenylpyruvate + Ammonia + Hydroquinone (R01374, EC 1.4.5.1). Catalysed by D-amino-acid dehydrogenase: ASQ50_05565, ASQ50_12180.
* Phenylacetaldehyde <=> Phenylacetic acid. Phenylacetaldehyde + NAD+ + H2O <=> Phenylacetic acid + NADH + H+ (R02536, EC 1.2.1.39). Catalysed by phenylacetaldehyde dehydrogenase: ASQ50_13200.
* 2-Phenylacetamide => Phenylacetic acid. 2-Phenylacetamide + H2O <=> Phenylacetic acid + Ammonia (R02540, EC 3.5.1.4). Catalysed by amidase: ASQ50_09905, amiE (ASQ50_11055), ASQ50_17600.
* L-Phenylalanine => 2-Phenylacetamide. L-Phenylalanine + Oxygen <=> 2-Phenylacetamide + CO2 (R00698, EC 1.11.1.21). Catalysed by catalase-peroxidase: ASQ50_02790.
